Pathway: Microbial metabolism in diverse environments - Mycoplasmopsis agalactiae 5632
KEGG pathway mal01120
Organism: Mycoplasmopsis agalactiae 5632 (Prokaryotes > Bacteria > Mycoplasmatota > Mycoplasmopsis)
Projected from a reference pathway through KEGG orthologs, so not all of it need apply to this organism.
Class: Pathway map

Phosphate acetyltransferase-acetate kinase pathway, acetyl-CoA => acetate (module M00579, complete in this genome)
(1) Acetyl-CoA <=> Acetyl phosphate. Acetyl-CoA + Orthophosphate <=> CoA + Acetyl phosphate (R00230, EC 2.3.1.8). Catalysed by phosphate acetyltransferase: pta (MAGa1430), pta (MAGa5390).
(2) Acetyl phosphate <=> Acetate. ATP + Acetate <=> ADP + Acetyl phosphate (R00315, EC 2.7.2.1). Catalysed by acetate kinase: ackA (MAGa1440), ackA (MAGa5400).

Reductive pentose phosphate cycle (Calvin cycle) (module M00165, partly present)
(1) CO2 + D-Ribulose 1,5-bisphosphate <=> 3-Phospho-D-glycerate. Reaction R00024. No gene is listed for this step.
(2) 3-Phospho-D-glycerate <=> 3-Phospho-D-glyceroyl phosphate. ATP + 3-Phospho-D-glycerate <=> ADP + 3-Phospho-D-glyceroyl phosphate (R01512, EC 2.7.2.3). Catalysed by phosphoglycerate kinase: pgk (MAGa6490).
(3) 3-Phospho-D-glyceroyl phosphate <=> D-Glyceraldehyde 3-phosphate. D-Glyceraldehyde 3-phosphate + Orthophosphate + NAD+ <=> 3-Phospho-D-glyceroyl phosphate + NADH + H+ (R01061, EC 1.2.1.12). Catalysed by glyceraldehyde 3-phosphate dehydrogenase (phosphorylating): gap (MAGa0580).
(4) D-Glyceraldehyde 3-phosphate <=> Glycerone phosphate (R01015, EC 5.3.1.1). Catalysed by triosephosphate isomerase (TIM): tpiA (MAGa5620).
(5) D-Glyceraldehyde 3-phosphate + Glycerone phosphate <=> D-Fructose 1,6-bisphosphate. D-Fructose 1,6-bisphosphate <=> Glycerone phosphate + D-Glyceraldehyde 3-phosphate (R01068, EC 4.1.2.13). Catalysed by fructose-bisphosphate aldolase, class II: fba (MAGa0840).
(6) D-Fructose 1,6-bisphosphate <=> D-Fructose 6-phosphate. Reaction R00762. No gene is listed for this step.
(7) D-Fructose 6-phosphate + D-Glyceraldehyde 3-phosphate <=> D-Erythrose 4-phosphate + D-Xylulose 5-phosphate (R01067, EC 2.2.1.1). Catalysed by transketolase: tkt (MAGa1930).
(8) D-Erythrose 4-phosphate + Glycerone phosphate <=> Sedoheptulose 1,7-bisphosphate. Sedoheptulose 1,7-bisphosphate <=> Glycerone phosphate + D-Erythrose 4-phosphate (R01829, EC 4.1.2.13). Catalysed by fructose-bisphosphate aldolase, class II: fba.
(9) From the product of step 7: D-Erythrose 4-phosphate + D-Fructose 6-phosphate <=> Sedoheptulose 7-phosphate + D-Glyceraldehyde 3-phosphate. Reaction R08575. No gene is listed for this step.
(10) From the product of step 8: Sedoheptulose 1,7-bisphosphate <=> Sedoheptulose 7-phosphate. Reaction R01845. No gene is listed for this step.
(11) Sedoheptulose 7-phosphate + D-Glyceraldehyde 3-phosphate <=> D-Ribose 5-phosphate + D-Xylulose 5-phosphate (R01641, EC 2.2.1.1). Catalysed by transketolase: tkt.
(12) D-Ribose 5-phosphate <=> D-Ribulose 5-phosphate (R01056, EC 5.3.1.6). Catalysed by ribose 5-phosphate isomerase B: MAGa1180.
(13) From the product of step 11: D-Xylulose 5-phosphate <=> D-Ribulose 5-phosphate. D-Ribulose 5-phosphate <=> D-Xylulose 5-phosphate (R01529, EC 5.1.3.1). Catalysed by ribulose-phosphate 3-epimerase: rpe (MAGa2140).
(14) D-Ribulose 5-phosphate <=> D-Ribulose 1,5-bisphosphate. Reaction R01523. No gene is listed for this step.

Pentose phosphate pathway (Pentose phosphate cycle) (module M00004, partly present)
(1) beta-D-Glucose 6-phosphate <=> D-Glucono-1,5-lactone 6-phosphate. Reaction R02736 or R10907. No gene is listed for this step.
(2) D-Glucono-1,5-lactone 6-phosphate <=> 6-Phospho-D-gluconate. Reaction R02035. No gene is listed for this step.
(3) 6-Phospho-D-gluconate <=> D-Ribulose 5-phosphate. Reaction R01528 or R10221. No gene is listed for this step.
(4) D-Ribulose 5-phosphate <=> D-Xylulose 5-phosphate. Reaction R01529 (rpe), as in step 13 of module M00165.
(5) From the product of step 3: D-Ribulose 5-phosphate <=> D-Ribose 5-phosphate. Reaction R01056 (MAGa1180), as in step 12 of module M00165.
(6) D-Ribose 5-phosphate + D-Xylulose 5-phosphate <=> Sedoheptulose 7-phosphate + D-Glyceraldehyde 3-phosphate. Reaction R01641 (tkt), as in step 11 of module M00165.
(7) Sedoheptulose 7-phosphate + D-Glyceraldehyde 3-phosphate <=> D-Erythrose 4-phosphate + D-Fructose 6-phosphate. Reaction R08575. No gene is listed for this step.
(8) D-Erythrose 4-phosphate + D-Xylulose 5-phosphate <=> D-Fructose 6-phosphate + D-Glyceraldehyde 3-phosphate. Reaction R01067 (tkt), as in step 7 of module M00165.
(9) D-Fructose 6-phosphate <=> alpha-D-Glucose 6-phosphate. alpha-D-Glucose 6-phosphate <=> D-Fructose 6-phosphate (R13199, EC 5.3.1.9). Catalysed by glucose-6-phosphate isomerase: pgiB (MAGa3560), pgiB (MAGa3570).
(10) alpha-D-Glucose 6-phosphate <=> beta-D-Glucose 6-phosphate (R02739, EC 5.3.1.9). Catalysed by glucose-6-phosphate isomerase: pgiB.

Ascorbate degradation, ascorbate => D-xylulose-5P (module M00550, partly present)
(1) Ascorbate <=> L-Ascorbate 6-phosphate. Protein N(pi)-phospho-L-histidine + Ascorbate <=> Protein histidine + L-Ascorbate 6-phosphate (R07671, EC 2.7.1.194). Catalysed by ascorbate PTS system EIIA or EIIAB component: MAGa7320; ascorbate PTS system EIIB component: sgaB (MAGa7330); ascorbate PTS system EIIC component: MAGa7340.
(2) L-Ascorbate 6-phosphate <=> 3-Dehydro-L-gulonate 6-phosphate. Reaction R07677. No gene is listed for this step.
(3) 3-Dehydro-L-gulonate 6-phosphate <=> L-Xylulose 5-phosphate. 3-Dehydro-L-gulonate 6-phosphate + H+ <=> L-Xylulose 5-phosphate + CO2 (R07125, EC 4.1.1.85). Catalysed by 3-dehydro-L-gulonate-6-phosphate decarboxylase: MAGa7310.
(4) L-Xylulose 5-phosphate <=> L-Ribulose 5-phosphate. L-Ribulose 5-phosphate <=> L-Xylulose 5-phosphate (R03244, EC 5.1.3.22). Catalysed by L-ribulose-5-phosphate 3-epimerase: MAGa7300.
(5) L-Ribulose 5-phosphate <=> D-Xylulose 5-phosphate (R05850, EC 5.1.3.4). Catalysed by L-ribulose-5-phosphate 4-epimerase: MAGa7290.

Further reactions
  Glycine <=> L-Serine. 5,10-Methylenetetrahydrofolate + Glycine + H2O <=> Tetrahydrofolate + L-Serine (R00945, EC 2.1.2.1). Catalysed by glycine hydroxymethyltransferase: glyA (MAGa0750).
  2-Phospho-D-glycerate <=> Phosphoenolpyruvate. 2-Phospho-D-glycerate <=> Phosphoenolpyruvate + H2O (R00658, EC 4.2.1.11). Catalysed by enolase 1/2/3: eno (MAGa3590).
  2-Hydroxy-6-ketononatrienedioate <=> 2-Hydroxy-2,4-pentadienoate. 2-Hydroxy-6-ketononatrienedioate + H2O <=> 2-Hydroxy-2,4-pentadienoate + Fumarate (R06789, EC 3.7.1.14). Catalysed by 2-hydroxy-6-oxonona-2,4-dienedioate hydrolase: lip (MAGa0650).
  10-Formyltetrahydrofolate <=> 5,10-Methenyltetrahydrofolate. 5,10-Methenyltetrahydrofolate + H2O <=> 10-Formyltetrahydrofolate + H+ (R01655, EC 3.5.4.9). Catalysed by methylenetetrahydrofolate dehydrogenase (NADP+) / methenyltetrahydrofolate cyclohydrolase: folD (MAGa1420).
  5,10-Methenyltetrahydrofolate <=> 5,10-Methylenetetrahydrofolate. 5,10-Methylenetetrahydrofolate + NADP+ <=> 5,10-Methenyltetrahydrofolate + NADPH (R01220, EC 1.5.1.5). Catalysed by methylenetetrahydrofolate dehydrogenase (NADP+) / methenyltetrahydrofolate cyclohydrolase: folD.
  Succinate + 2-Hydroxy-2,4-pentadienoate <=> 2-Hydroxy-6-oxonona-2,4-diene-1,9-dioate. 2-Hydroxy-2,4-pentadienoate + Succinate <=> 2-Hydroxy-6-oxonona-2,4-diene-1,9-dioate + H2O (R02603, EC 3.7.1.14). Catalysed by 2-hydroxy-6-oxonona-2,4-dienedioate hydrolase: lip.
  Pyruvate <=> Phosphoenolpyruvate. ATP + Pyruvate <=> ADP + Phosphoenolpyruvate (R00200, EC 2.7.1.40). Catalysed by pyruvate kinase: pyk (MAGa1480).
  Pyruvate <=> Acetyl-CoA. Pyruvate + CoA + NAD+ <=> Acetyl-CoA + CO2 + NADH + H+ (R00209, EC 1.2.1.104). Catalysed by pyruvate dehydrogenase E1 component subunit alpha: pdhA (MAGa1000); pyruvate dehydrogenase E1 component subunit beta: pdhB (MAGa1010); dihydrolipoyl dehydrogenase: pdhD (MAGa1040); pyruvate dehydrogenase E2 component (dihydrolipoyllysine-residue acetyltransferase): pdhC (MAGa1030).
  2-Oxoglutarate <=> Succinyl-CoA. 2-Oxoglutarate + CoA + NAD+ <=> Succinyl-CoA + CO2 + NADH + H+ (R08549, EC 1.2.1.105). Catalysed by dihydrolipoyl dehydrogenase: pdhD.
  D-Fructose 6-phosphate <=> D-Erythrose 4-phosphate. D-Fructose 6-phosphate + Orthophosphate <=> Acetyl phosphate + D-Erythrose 4-phosphate + H2O (R00761, EC 4.1.2.22). Catalysed by xylulose-5-phosphate/fructose-6-phosphate phosphoketolase: MAGa1290.
  D-Ribose 5-phosphate <=> 5-Phospho-alpha-D-ribose 1-diphosphate. ATP + D-Ribose 5-phosphate <=> AMP + 5-Phospho-alpha-D-ribose 1-diphosphate (R01049, EC 2.7.6.1). Catalysed by ribose-phosphate pyrophosphokinase: prs (MAGa1880).
  L-Serine <=> 5,10-Methylenetetrahydromethanopterin. L-Serine + 5,6,7,8-Tetrahydromethanopterin <=> 5,10-Methylenetetrahydromethanopterin + Glycine + H2O (R09099, EC 2.1.2.1). Catalysed by glycine hydroxymethyltransferase: glyA.
  2-Phospho-D-glycerate <=> 3-Phospho-D-glycerate (R01518, EC 5.4.2.12). Catalysed by 2,3-bisphosphoglycerate-independent phosphoglycerate mutase: pgm (MAGa7860).
  alpha-D-Glucose 6-phosphate <=> beta-D-Fructose 6-phosphate (R02740, EC 5.3.1.9). Catalysed by glucose-6-phosphate isomerase: pgiB.
  3'-Phosphoadenylyl sulfate <=> Adenylyl sulfate. 3'-Phosphoadenylyl sulfate + H2O <=> Adenylyl sulfate + Orthophosphate (R00508, EC 3.1.3.7). Catalysed by bifunctional oligoribonuclease and PAP phosphatase NrnA: MAGa4660, MAGa4670.
  D-Glucose 1-phosphate <=> UDP-glucose. UTP + D-Glucose 1-phosphate <=> Diphosphate + UDP-glucose (R00289, EC 2.7.7.9). Catalysed by UTP--glucose-1-phosphate uridylyltransferase: gtaB (MAGa4810).
  Ethanol <=> Acetaldehyde. Ethanol + NAD+ <=> Acetaldehyde + NADH + H+ (R00754, EC 1.1.1.1). Catalysed by alcohol dehydrogenase, propanol-preferring: adhT (MAGa4510), adhT (MAGa4560).
  D-Fructose 1-phosphate <=> Glycerone phosphate. D-Fructose 1-phosphate <=> Glycerone phosphate + D-Glyceraldehyde (R02568, EC 4.1.2.13). Catalysed by fructose-bisphosphate aldolase, class II: fba.
  D-Glucose 1-phosphate <=> alpha-D-Glucose. D-Glucose 1-phosphate + H2O <=> alpha-D-Glucose + Orthophosphate (R00947, EC 3.1.3.10). Catalysed by glucose-1-phosphatase: MAGa5900.
  D-Glucose 1-phosphate <=> alpha-D-Glucose 6-phosphate (R00959, EC 5.4.2.2). Catalysed by phosphoglucomutase: MAGa5120.
  (S)-Lactate <=> Pyruvate. (S)-Lactate + NAD+ <=> Pyruvate + NADH + H+ (R00703, EC 1.1.1.27). Catalysed by L-lactate dehydrogenase: ldh (MAGa5370).
  D-Allose 6-phosphate <=> D-Allulose 6-phosphate (R09030, EC 5.3.1.6). Catalysed by ribose 5-phosphate isomerase B: MAGa1180.
  trans-3-Chloro-2-propene-1-ol <=> trans-3-Chloroallyl aldehyde. trans-3-Chloro-2-propene-1-ol + NAD+ <=> trans-3-Chloroallyl aldehyde + NADH + H+ (R05233, EC 1.1.1.1). Catalysed by alcohol dehydrogenase, propanol-preferring: adhT.
  cis-3-Chloro-2-propene-1-ol <=> cis-3-Chloroallyl aldehyde. cis-3-Chloro-2-propene-1-ol + NAD+ <=> cis-3-Chloroallyl aldehyde + NADH + H+ (R05234, EC 1.1.1.1). Catalysed by alcohol dehydrogenase, propanol-preferring: adhT.
  1-Hydroxymethylnaphthalene <=> 1-Naphthaldehyde. 1-Hydroxymethylnaphthalene + NAD+ <=> 1-Naphthaldehyde + NADH + H+ (R06917, EC 1.1.1.1). Catalysed by alcohol dehydrogenase, propanol-preferring: adhT.
  (2-Naphthyl)methanol <=> 2-Naphthaldehyde. (2-Naphthyl)methanol + NAD+ <=> 2-Naphthaldehyde + NADH + H+ (R06927, EC 1.1.1.1). Catalysed by alcohol dehydrogenase, propanol-preferring: adhT.

Modules complete in this genome
  Phosphate acetyltransferase-acetate kinase pathway, acetyl-CoA => acetate (M00579)
